One subsystem of Path2Models BMID000000142449, a genome-scale metabolic model of Staphylococcus aureus subsp. aureus HO 5096 0412: 3 reactions and 3 genes.
The model assigns no subsystems; reactions are grouped by the KEGG pathway of their KEGG reaction, so a group may be only a fragment of its pathway. Arrows are two-way because the pipeline did not curate directions.

1. Glutathione: 15-HPETE oxidoreductase, EC 1.11.1.9
   15(S)-HPETE(1-) + 2 glutathione <=> glutathione disulfide(2-) + H2O + 15(S)-HETE(1-)  (intracellular)
   Genes: SAEMRSA15_11390 or SAEMRSA15_25250
   KEGG R07035

2. Glutathione: 5-HPETE oxidoreductase, EC 1.11.1.9
   2 glutathione + 5(S)-HPTE <=> glutathione disulfide(2-) + H2O + 5-hydroxy-6E,8Z,11Z,14Z-icosatetraenoate  (intracellular)
   Genes: SAEMRSA15_11390 or SAEMRSA15_25250
   KEGG R07034

3. (5-Glutamyl)-peptide:amino-acid 5-glutamyltransferase, EC 2.3.2.2
   H(+) + an L-amino acid + leukotriene C4 <=> 5-L-glutamyl amino acid + leukotriene D4  (intracellular)
   Genes: SAEMRSA15_01680
   KEGG R03867

Genes: SAEMRSA15_11390, SAEMRSA15_25250, SAEMRSA15_01680

Subsystem: Arachidonic acid metabolism